Membrane Lipid Metabolism in Achromobacter xylosoxidans
Subsystem of Achromobacter xylosoxidans GCF_002192695.1 (cristalzucsd/Achromobacter_xylosoxidans), a genome-scale metabolic model of Achromobacter xylosoxidans. It holds 43 reactions and 31 genes.
The model file names no subsystems; reactions are grouped by the subsystem or pathway that their identifiers have in BiGG, VMH, KEGG or MetaCyc, so a group may be only a fragment of its pathway.

1. Acyl-CoA dehydrogenase (dodecanoyl-CoA) (ACOAD5f), EC 1.3.99.3, 1.3.99.-, 1.3.3.6, 1.3.8.8, 1.3.8.7
   Dodecanoyl-CoA (n-C12:0CoA) + FAD ⇌ FADH2 + Trans-Dodec-2-enoyl-CoA  (cytoplasm)
   Genes: G_WP_088138516__46__1 [WP_088138516.1] or G_WP_088140968__46__1 [WP_088140968.1]
   Rhea 47298, 47296; KEGG R03857; MetaNetX MNXR95299

2. 3-hydroxyacyl-CoA dehydratase (3-hydroxydodecanoyl-CoA) (ECOAH5), EC 4.2.1.17, 4.2.1.74
   (S)-3-Hydroxydodecanoyl-CoA ⇌ H2O + Trans-Dodec-2-enoyl-CoA  (cytoplasm)
   Genes: G_WP_013391155__46__1 [WP_013391155.1] or G_WP_088138011__46__1 [WP_088138011.1] or G_WP_088138230__46__1 [WP_088138230.1] or G_WP_088138524__46__1 [WP_088138524.1] or G_WP_088138514__46__1 [WP_088138514.1] or G_WP_088140966__46__1 [WP_088140966.1] or G_WP_088141722__46__1 [WP_088141722.1]
   Rhea 31078, 31075; KEGG R04170; MetaNetX MNXR97890

3. Acyl-CoA dehydrogenase (octanoyl-CoA) (ACOAD3f), EC 1.3.99.3, 1.3.99.-, 1.3.3.6, 1.3.8.8, 1.3.8.7
   Octanoyl-CoA (n-C8:0CoA) + FAD ⇌ FADH2 + Trans-Oct-2-enoyl-CoA  (cytoplasm)
   Genes: G_WP_088138516__46__1 [WP_088138516.1] or G_WP_088140968__46__1 [WP_088140968.1]
   Rhea 48182, 30945; KEGG R03777; MetaNetX MNXR95304

4. 3-hydroxyacyl-CoA dehydratase (3-hydroxyoctanoyl-CoA) (ECOAH3), EC 4.2.1.17, 4.2.1.74
   (S)-3-Hydroxyoctanoyl-CoA ⇌ H2O + Trans-Oct-2-enoyl-CoA  (cytoplasm)
   Genes: G_WP_013391155__46__1 [WP_013391155.1] or G_WP_088138011__46__1 [WP_088138011.1] or G_WP_088138011__46__1 [WP_088138011.1] or G_WP_088138230__46__1 [WP_088138230.1] or G_WP_088138230__46__1 [WP_088138230.1] or G_WP_088138230__46__1 [WP_088138230.1] or G_WP_088140966__46__1 [WP_088140966.1] or G_WP_088141722__46__1 [WP_088141722.1] or G_WP_088141720__46__1 [WP_088141720.1]
   Rhea 31202, 31200; KEGG R04746; MetaNetX MNXR97888

5. Acyl-CoA dehydrogenase (tetradecanoyl-CoA) (ACOAD6f), EC 1.3.99.3, 1.3.8.9, 1.3.99.-, 1.3.3.6, 1.3.8.8, 1.3.8.7
   Tetradecanoyl-CoA (n-C14:0CoA) + FAD ⇌ FADH2 + Trans-Tetradec-2-enoyl-CoA  (cytoplasm)
   Genes: G_WP_088138516__46__1 [WP_088138516.1] or G_WP_088140968__46__1 [WP_088140968.1]
   Rhea 28361, 28358; KEGG R03990; MetaNetX MNXR95300

6. 3-hydroxyacyl-CoA dehydratase (3-hydroxytetradecanoyl-CoA) (ECOAH6), EC 4.2.1.17, 4.2.1.74
   (S)-3-Hydroxytetradecanoyl-CoA ⇌ H2O + Trans-Tetradec-2-enoyl-CoA  (cytoplasm)
   Rhea 31173, 31171; KEGG R04740; MetaNetX MNXR97891

7. 3-cis-2-trans-enoyl-CoA isomerase (CTECOAI6), EC 5.3.3.8
   Tetradecenoyl-CoA (n-C14:1CoA) ⇌ Trans-Tetradec-2-enoyl-CoA  (cytoplasm)
   Genes: G_WP_088141722__46__1 [WP_088141722.1]
   MetaNetX MNXR96940

8. 3-hydroxyacyl-CoA dehydrogenase (3-oxooctadecanoyl-CoA), peroxisomal (HACD8), EC 1.1.1.35
   H+ + 3-Oxooctadecanoyl-CoA + NADH ⇌ (S)-3-Hydroxyoctadecanoyl-CoA + NAD+  (cytoplasm)
   Genes: G_WP_088138015__46__1 [WP_088138015.1] or G_WP_088139879__46__1 [WP_088139879.1] or G_WP_088141720__46__1 [WP_088141720.1] or G_WP_088141765__46__1 [WP_088141765.1]
   MetaNetX MNXR100549

9. 3-hydroxyacyl-CoA dehydratase (3-hydroxyoctadecanoyl-CoA) (ECOAH8), EC 4.2.1.134, 4.2.1.17
   (S)-3-Hydroxyoctadecanoyl-CoA ⇌ Trans-Octadec-2-enoyl-CoA + H2O  (cytoplasm)
   Genes: G_WP_013391155__46__1 [WP_013391155.1] or G_WP_088138011__46__1 [WP_088138011.1] or G_WP_088138230__46__1 [WP_088138230.1] or G_WP_088138524__46__1 [WP_088138524.1] or G_WP_088138514__46__1 [WP_088138514.1] or G_WP_088140966__46__1 [WP_088140966.1] or G_WP_088141722__46__1 [WP_088141722.1]
   MetaNetX MNXR97893

10. 3-cis-2-trans-enoyl-CoA isomerase (CTECOAI8), EC 5.3.3.8
   Octadecenoyl-CoA (n-C18:1CoA) ⇌ Trans-Octadec-2-enoyl-CoA  (cytoplasm)
   Genes: G_WP_088141722__46__1 [WP_088141722.1]
   MetaNetX MNXR96942

11. Acyl-CoA dehydrogenase (octadecanoyl-CoA) (ACOAD8f)
   Stearoyl-CoA (n-C18:0CoA) + FAD ⇌ FADH2 + Trans-Octadec-2-enoyl-CoA  (cytoplasm)
   Genes: G_WP_088141724__46__1 [WP_088141724.1]
   Rhea 40846, 47240; MetaNetX MNXR95317

12. 3-cis-2-trans-enoyl-CoA isomerase (CTECOAI7), EC 5.3.3.8
   Hexadecenoyl-CoA (n-C16:1CoA) ⇌ Trans-Hexadec-2-enoyl-CoA  (cytoplasm)
   Genes: G_WP_088141722__46__1 [WP_088141722.1]
   MetaNetX MNXR96941

13. Acyl-CoA dehydrogenase (hexadecanoyl-CoA) (ACOAD7f), EC 1.3.99.3, 1.3.8.9, 1.3.99.-, 1.3.3.6, 1.3.8.8, 1.3.8.7
   Palmitoyl-CoA (n-C16:0CoA) + FAD ⇌ FADH2 + Trans-Hexadec-2-enoyl-CoA  (cytoplasm)
   Genes: G_WP_088138516__46__1 [WP_088138516.1] or G_WP_088140968__46__1 [WP_088140968.1]
   Rhea 43449, 30748; KEGG R01279; MetaNetX MNXR95301

14. 3-hydroxyacyl-CoA dehydratase (3-hydroxyhexadecanoyl-CoA) (ECOAH7), EC 4.2.1.17, 4.2.1.74
   (S)-3-Hydroxyhexadecanoyl-CoA ⇌ H2O + Trans-Hexadec-2-enoyl-CoA  (cytoplasm)
   Genes: G_WP_088141722__46__1 [WP_088141722.1]
   Rhea 31163, 31166; KEGG R04738; MetaNetX MNXR97892

15. Acetyl-CoA acyltransferase (hexadecanoyl-CoA), (r) (ACACT8r)
   3-Oxooctadecanoyl-CoA + CoA ⇌ Acetyl-CoA + Palmitoyl-CoA (n-C16:0CoA)  (cytoplasm)
   Genes: G_WP_088141723__46__1 [WP_088141723.1] or G_WP_088141359__46__1 [WP_088141359.1]
   Rhea 35282, 35280; MetaNetX MNXR95204

16. Acetyl-CoA carboxylase (ACCOAC), EC 6.4.1.2
   Acetyl-CoA + ATP + Bicarbonate → H+ + ADP + Phosphate + Malonyl CoA  (cytoplasm)
   Genes: (G_WP_054450581__46__1 [WP_054450581.1] and G_WP_059372051__46__1 [WP_059372051.1]) or G_WP_088138249__46__1 [WP_088138249.1] or G_WP_088142094__46__1 [WP_088142094.1]
   Rhea 11308, 11311; KEGG R00742; MetaNetX MNXR95219

17. Malonyl-CoA-ACP transacylase (MCOATA), EC 2.3.1.85, 2.3.1.86, 2.3.1.0, 2.3.1.39, 2.3.1.-
   Malonyl CoA + Acyl carrier protein ⇌ Malonyl-[acyl-carrier protein] + CoA  (cytoplasm)
   Genes: G_WP_088139045__46__1 [WP_088139045.1]
   KEGG R01626; MetaNetX MNXR101421

18. Beta-ketoacyl-ACP synthase (KAS14), EC 2.3.1.180, 2.3.1.85, 2.3.1.86, 2.3.1.179, 2.3.1.-, 2.3.1.41
   H+ + Acetyl-ACP + Malonyl-[acyl-carrier protein] → Acetoacetyl-ACP + CO2 + Acyl carrier protein  (cytoplasm)
   Genes: G_WP_013392228__46__1 [WP_013392228.1]
   KEGG R04355; MetaNetX MNXR100912

19. Acetyl-CoA ACP transacylase (ACOATA), EC 2.3.1.180, 2.3.1.85, 2.3.1.86, 2.3.1.179, 2.3.1.-, 2.3.1.38, 2.3.1.41
   Acetyl-CoA + Acyl carrier protein ⇌ Acetyl-ACP + CoA  (cytoplasm)
   Genes: G_WP_013392228__46__1 [WP_013392228.1] or G_WP_013392225__46__1 [WP_013392225.1]
   KEGG R01624; MetaNetX MNXR95376

20. Malonyl-ACP decarboxylase (MACPD), EC 4.1.1.87
   H+ + Malonyl-[acyl-carrier protein] → Acetyl-ACP + CO2  (cytoplasm)
   Genes: G_WP_013392228__46__1 [WP_013392228.1]
   KEGG R09482; MetaNetX MNXR101327

21. Beta-ketoacyl-ACP synthase (2) (KAS15), EC 2.3.1.180
   H+ + Acetyl-CoA + Malonyl-[acyl-carrier protein] → Acetoacetyl-ACP + CoA + CO2  (cytoplasm)
   Genes: G_WP_013392225__46__1 [WP_013392225.1]
   KEGG R10707; MetaNetX MNXR100913

22. Acetyl-CoA C-acyltransferase (tetradecanoyl-CoA) (r) (ACACT7r), EC 2.3.1.9, 2.3.1.16, 2.3.1.155
   Acetyl-CoA + Tetradecanoyl-CoA (n-C14:0CoA) ⇌ 3-Oxohexadecanoyl-CoA + CoA  (cytoplasm)
   Genes: G_WP_059376625__46__1 [WP_059376625.1] or G_WP_088140967__46__1 [WP_088140967.1] or G_WP_088141201__46__1 [WP_088141201.1] or G_WP_088141723__46__1 [WP_088141723.1] or G_WP_088141719__46__1 [WP_088141719.1] or G_WP_088141620__46__1 [WP_088141620.1] or G_WP_088141359__46__1 [WP_088141359.1]
   Rhea 18163, 18164; KEGG R03991; MetaNetX MNXR95203

23. 3-hydroxyacyl-CoA dehydrogenase (3-oxohexadecanoyl-CoA) (HACD7), EC 1.1.1.35, 1.1.1.211
   3-Oxohexadecanoyl-CoA + H+ + NADH ⇌ NAD+ + (S)-3-Hydroxyhexadecanoyl-CoA  (cytoplasm)
   Genes: G_WP_088138015__46__1 [WP_088138015.1] or G_WP_088139879__46__1 [WP_088139879.1] or G_WP_088140966__46__1 [WP_088140966.1] or G_WP_088140966__46__1 [WP_088140966.1] or G_WP_088141720__46__1 [WP_088141720.1] or G_WP_088141765__46__1 [WP_088141765.1]
   Rhea 31161, 31160; KEGG R04737; MetaNetX MNXR100548

24. Acetyl-CoA C-acyltransferase (butanoyl-CoA) (r) (ACACT2r), EC 2.3.1.9, 2.3.1.16
   Acetyl-CoA + Butanoyl-CoA ⇌ 3-Oxohexanoyl-CoA + CoA  (cytoplasm)
   Genes: G_WP_059376625__46__1 [WP_059376625.1] or G_WP_088140967__46__1 [WP_088140967.1] or G_WP_088141201__46__1 [WP_088141201.1] or G_WP_088141723__46__1 [WP_088141723.1] or G_WP_088141719__46__1 [WP_088141719.1] or G_WP_088141620__46__1 [WP_088141620.1] or G_WP_088141359__46__1 [WP_088141359.1]
   Rhea 31114, 31113; KEGG R01177; MetaNetX MNXR95196

25. 3-hydroxyacyl-CoA dehydrogenase (3-oxohexanoyl-CoA) (HACD2), EC 1.1.1.35, 1.1.1.211
   H+ + 3-Oxohexanoyl-CoA + NADH ⇌ NAD+ + (S)-3-Hydroxyhexanoyl-CoA  (cytoplasm)
   Genes: G_WP_088138015__46__1 [WP_088138015.1] or G_WP_088139879__46__1 [WP_088139879.1] or G_WP_088141720__46__1 [WP_088141720.1] or G_WP_088141765__46__1 [WP_088141765.1]
   Rhea 31145, 31144; KEGG R04748; MetaNetX MNXR100543

26. 3-hydroxyacyl-CoA dehydratase (3-hydroxyhexanoyl-CoA) (ECOAH2), EC 4.2.1.17, 4.2.1.74
   (S)-3-Hydroxyhexanoyl-CoA ⇌ Trans-Hex-2-enoyl-CoA + H2O  (cytoplasm)
   Genes: G_WP_013391155__46__1 [WP_013391155.1] or G_WP_088138011__46__1 [WP_088138011.1] or G_WP_088138011__46__1 [WP_088138011.1] or G_WP_088138230__46__1 [WP_088138230.1] or G_WP_088138230__46__1 [WP_088138230.1] or G_WP_088138230__46__1 [WP_088138230.1] or G_WP_088140966__46__1 [WP_088140966.1] or G_WP_088141722__46__1 [WP_088141722.1] or G_WP_088141720__46__1 [WP_088141720.1]
   Rhea 30548, 30547; KEGG R04749; MetaNetX MNXR97886

27. Acyl-CoA dehydrogenase (hexanoyl-CoA) (ACOAD2f), EC 1.3.99.3
   Hexanoyl-CoA (n-C6:0CoA) + FAD ⇌ FADH2 + Trans-Hex-2-enoyl-CoA  (cytoplasm)
   Genes: G_WP_088141724__46__1 [WP_088141724.1]
   MetaNetX MNXR95303

28. Acetyl-CoA C-acyltransferase (octanoyl-CoA) (r) (ACACT4r), EC 2.3.1.9, 2.3.1.16
   Acetyl-CoA + Octanoyl-CoA (n-C8:0CoA) ⇌ 3-Oxodecanoyl-CoA + CoA  (cytoplasm)
   Genes: G_WP_059376625__46__1 [WP_059376625.1] or G_WP_088140967__46__1 [WP_088140967.1] or G_WP_088141201__46__1 [WP_088141201.1] or G_WP_088141723__46__1 [WP_088141723.1] or G_WP_088141719__46__1 [WP_088141719.1] or G_WP_088141620__46__1 [WP_088141620.1] or G_WP_088141359__46__1 [WP_088141359.1]
   Rhea 31087, 31089; KEGG R03778; MetaNetX MNXR95198

29. 3-hydroxyacyl-CoA dehydrogenase (3-oxodecanoyl-CoA) (HACD4), EC 1.1.1.35, 1.1.1.211
   H+ + 3-Oxodecanoyl-CoA + NADH ⇌ NAD+ + (S)-3-Hydroxydecanoyl-CoA  (cytoplasm)
   Genes: G_WP_088138015__46__1 [WP_088138015.1] or G_WP_088139879__46__1 [WP_088139879.1] or G_WP_088140966__46__1 [WP_088140966.1] or G_WP_088140966__46__1 [WP_088140966.1] or G_WP_088141720__46__1 [WP_088141720.1] or G_WP_088141765__46__1 [WP_088141765.1]
   Rhea 31190, 31187; KEGG R04743; MetaNetX MNXR100545

30. 3-hydroxyacyl-CoA dehydratase (3-hydroxydecanoyl-CoA) (ECOAH4), EC 4.2.1.17, 4.2.1.74
   (S)-3-Hydroxydecanoyl-CoA ⇌ Trans-Dec-2-enoyl-CoA + H2O  (cytoplasm)
   Rhea 31193, 31191; KEGG R04744; MetaNetX MNXR97889

31. Acyl-CoA dehydrogenase (decanoyl-CoA) (ACOAD4f), EC 1.3.99.3
   Decanoyl-CoA (n-C10:0CoA) + FAD ⇌ FADH2 + Trans-Dec-2-enoyl-CoA  (cytoplasm)
   Genes: G_WP_088141724__46__1 [WP_088141724.1]
   MetaNetX MNXR95298

32. Acetyl-CoA C-acyltransferase (dodecanoyl-CoA) (r) (ACACT6r), EC 2.3.1.9, 2.3.1.16
   Acetyl-CoA + Dodecanoyl-CoA (n-C12:0CoA) ⇌ 3-Oxotetradecanoyl-CoA + CoA  (cytoplasm)
   Genes: G_WP_059376625__46__1 [WP_059376625.1] or G_WP_088140967__46__1 [WP_088140967.1] or G_WP_088141201__46__1 [WP_088141201.1] or G_WP_088141723__46__1 [WP_088141723.1] or G_WP_088141719__46__1 [WP_088141719.1] or G_WP_088141620__46__1 [WP_088141620.1] or G_WP_088141359__46__1 [WP_088141359.1]
   Rhea 31093, 31094; KEGG R03858; MetaNetX MNXR95201

33. 3-hydroxyacyl-CoA dehydrogenase (3-oxotetradecanoyl-CoA) (HACD6), EC 1.1.1.35, 1.1.1.211
   H+ + 3-Oxotetradecanoyl-CoA + NADH ⇌ NAD+ + (S)-3-Hydroxytetradecanoyl-CoA  (cytoplasm)
   Genes: G_WP_088138015__46__1 [WP_088138015.1] or G_WP_088139879__46__1 [WP_088139879.1] or G_WP_088140966__46__1 [WP_088140966.1] or G_WP_088140966__46__1 [WP_088140966.1] or G_WP_088141720__46__1 [WP_088141720.1] or G_WP_088141765__46__1 [WP_088141765.1]
   Rhea 31169, 31167; KEGG R04739; MetaNetX MNXR100547

34. Acetyl-CoA:oxalate CoA-transferase (ACOXT)
   Acetyl-CoA + Oxalate ⇌ Acetate + Oxalyl-CoA  (cytoplasm)
   Genes: G_WP_088138014__46__1 [WP_088138014.1]

35. Acetyl-CoA C-acetyltransferase (ACACT1r), EC 2.3.1.9
   2 Acetyl-CoA ⇌ Acetoacetyl-CoA + CoA  (cytoplasm)
   Genes: G_WP_088141359__46__1 [WP_088141359.1]
   Rhea 21038, 21037; KEGG R00238; MetaNetX MNXR95194

36. 3-hydroxyacyl-CoA dehydrogenase (acetoacetyl-CoA) (HACD1), EC 1.1.1.35
   H+ + Acetoacetyl-CoA + NADH ⇌ (S)-3-Hydroxybutanoyl-CoA + NAD+  (cytoplasm)
   Genes: G_WP_088138015__46__1 [WP_088138015.1] or G_WP_088139879__46__1 [WP_088139879.1] or G_WP_088141720__46__1 [WP_088141720.1] or G_WP_088141765__46__1 [WP_088141765.1] or G_WP_088140966__46__1 [WP_088140966.1] or G_WP_088141370__46__1 [WP_088141370.1] or G_WP_088141722__46__1 [WP_088141722.1]
   Rhea 30801, 30802; KEGG R01975; MetaNetX MNXR100541

37. 3-hydroxyacyl-CoA dehydratase (3-hydroxybutanoyl-CoA) (ECOAH1), EC 4.2.1.150, 4.2.1.17, 4.2.1.55
   (S)-3-Hydroxybutanoyl-CoA ⇌ H2O + Crotonoyl-CoA  (cytoplasm)
   Genes: G_WP_013391155__46__1 [WP_013391155.1] or G_WP_088138011__46__1 [WP_088138011.1] or G_WP_088138011__46__1 [WP_088138011.1] or G_WP_088138230__46__1 [WP_088138230.1] or G_WP_088138230__46__1 [WP_088138230.1] or G_WP_088138230__46__1 [WP_088138230.1] or G_WP_088140966__46__1 [WP_088140966.1] or G_WP_088141722__46__1 [WP_088141722.1] or G_WP_088141720__46__1 [WP_088141720.1]
   Rhea 26559, 26558; KEGG R03026; MetaNetX MNXR97883

38. Acyl-CoA dehydrogenase (butanoyl-CoA) (ACOAD1fr)
   FADH2 + Crotonoyl-CoA → Butanoyl-CoA + FAD  (cytoplasm)
   Genes: G_WP_088140855__46__1 [WP_088140855.1]

39. Acyl-CoA dehydrogenase (butanoyl-CoA) (ACOAD1f), EC 1.3.99.3, 1.3.8.1, 1.3.99.-, 1.3.3.6, 1.3.8.7
   Butanoyl-CoA + FAD → FADH2 + Crotonoyl-CoA  (cytoplasm)
   Genes: G_WP_088140855__46__1 [WP_088140855.1]
   Rhea 24006, 30733; KEGG R01175; MetaNetX MNXR95302

40. Acetyl-CoA C-acyltransferase (decanoyl-CoA) (r) (ACACT5r), EC 2.3.1.9
   Acetyl-CoA + Decanoyl-CoA (n-C10:0CoA) ⇌ 3-Oxododecanoyl-CoA + CoA  (cytoplasm)
   Genes: G_WP_088141359__46__1 [WP_088141359.1]
   MetaNetX MNXR95199

41. 3-hydroxyacyl-CoA dehydrogenase (3-oxododecanoyl-CoA) (HACD5), EC 1.1.1.35, 1.1.1.211
   H+ + 3-Oxododecanoyl-CoA + NADH ⇌ NAD+ + (S)-3-Hydroxydodecanoyl-CoA  (cytoplasm)
   Genes: G_WP_088138015__46__1 [WP_088138015.1] or G_WP_088139879__46__1 [WP_088139879.1] or G_WP_088140966__46__1 [WP_088140966.1] or G_WP_088140966__46__1 [WP_088140966.1] or G_WP_088141720__46__1 [WP_088141720.1] or G_WP_088141765__46__1 [WP_088141765.1]
   Rhea 31182, 31181; KEGG R04741; MetaNetX MNXR100546

42. Acetyl-CoA C-acyltransferase (hexanoyl-CoA) (r) (ACACT3r), EC 2.3.1.9
   Acetyl-CoA + Hexanoyl-CoA (n-C6:0CoA) ⇌ 3-Oxooctanoyl-CoA + CoA  (cytoplasm)
   Genes: G_WP_088141359__46__1 [WP_088141359.1]
   MetaNetX MNXR95197

43. 3-hydroxyacyl-CoA dehydrogenase (3-oxooctanoyl-CoA) (HACD3), EC 1.1.1.35, 1.1.1.211
   H+ + 3-Oxooctanoyl-CoA + NADH ⇌ NAD+ + (S)-3-Hydroxyoctanoyl-CoA  (cytoplasm)
   Genes: G_WP_088138015__46__1 [WP_088138015.1] or G_WP_088139879__46__1 [WP_088139879.1] or G_WP_088140966__46__1 [WP_088140966.1] or G_WP_088141722__46__1 [WP_088141722.1] or G_WP_088141720__46__1 [WP_088141720.1] or G_WP_088141765__46__1 [WP_088141765.1]
   Rhea 31196, 31198; KEGG R04745; MetaNetX MNXR100544

Genes: G_WP_054450581__46__1, G_WP_059372051__46__1, G_WP_088138249__46__1, G_WP_088142094__46__1, G_WP_013392228__46__1, G_WP_088138015__46__1, G_WP_088139879__46__1, G_WP_088140966__46__1, G_WP_088141720__46__1, G_WP_088141765__46__1, G_WP_013391155__46__1, G_WP_088138011__46__1, G_WP_088138230__46__1, G_WP_088141722__46__1, G_WP_013392225__46__1, G_WP_059376625__46__1, G_WP_088140967__46__1, G_WP_088141201__46__1, G_WP_088141723__46__1, G_WP_088141719__46__1, G_WP_088141620__46__1, G_WP_088141359__46__1, G_WP_088138524__46__1, G_WP_088138514__46__1, G_WP_088141370__46__1, G_WP_088138516__46__1, G_WP_088140968__46__1, G_WP_088140855__46__1, G_WP_088138014__46__1, G_WP_088139045__46__1, G_WP_088141724__46__1